1095685.4 (emmamglass/PATHGENN): Lipopolysaccharide biosynthesis
Organism: Neisseria meningitidis M7124
20 reactions and 22 genes.
The model file names no subsystems; reactions are grouped by the subsystem or pathway that their identifiers have in BiGG, VMH, KEGG or MetaCyc, so a group may be only a fragment of its pathway.
Gene identifiers with a prefix, such as nmd:NMBG2136_1933, appear to be sequence matches in KEGG and can belong to other species.

- (5R)-5-[(1R)-1-hydroxy-2-(phosphonatooxy)ethyl]-1-O-phosphonato-alpha-D-lyxopyranose + H2O <-> 1-O-phosphonato-D-glycero-alpha-D-manno-heptopyranose + Phosphate in the cytosol. D-Glycero-Alpha-D-Manno-Heptose 1,7-Bisphosphate 7-Phosphohydrolase (EC 3.1.3.83), encoded by nmd:NMBG2136_1933.
- Sedoheptulose7-phosphate <-> D-Glycero-D-manno-heptose7-phosphate in the cytosol. sedoheptulose 7-phosphate isomerase (EC 5.3.1.28), encoded by nmp:NMBB_2404.
- D-Glycero-D-manno-heptose7-phosphate + ATP <-> D-Glycero-D-manno-heptose1-7-bisphosphate + ADP + H+ in the cytosol. D-glycero-D-manno-heptose 7-phosphate kinase (EC 2.7.1.167), encoded by nme:NMB0825.
- H2O + D-Glycero-D-manno-heptose1-7-bisphosphate <-> D-Glycero-D-manno-heptose1-phosphate + Phosphate in the cytosol. D-Glycero-Beta-D-Manno-Heptose 1,7-Bisphosphate 7-Phosphohydrolase (EC 3.1.3.82), encoded by nmd:NMBG2136_1933.
- ATP + D-Glycero-D-manno-heptose1-phosphate -> PPi + ADP-D-glycero-D-manno-heptose in the cytosol. D-glycero-D-manno-hepose 1-phosphate adenyltransferase (EC 2.7.7.70), encoded by nmd:NMBG2136_1975.
- ADP-D-glycero-D-manno-heptose <-> ADP-L-glycero-D-manno-heptose in the cytosol. ADP-D-glycero-D-manno-heptose 6-epimerase (EC 5.1.3.20), encoded by nmd:NMBG2136_0769.
- Sedoheptulose7-phosphate <-> (5R)-5-[(1R)-1-hydroxy-2-(phosphonatooxy)ethyl]-alpha-D-lyxopyranose in the cytosol. D-glycero-alpha-D-manno-heptose 7-phosphate aldose-ketose-isomerase (EC 5.3.1.28), encoded by nmp:NMBB_2404.
- D-Arabinose5-phosphate + H2O + Phosphoenolpyruvate -> Phosphate + 3-Deoxy-D-manno-octulosonate8-phosphate in the cytosol. 2-Dehydro-3-deoxy-D-octonate-8-phosphate (EC 2.5.1.55, 4.1.2.16), encoded by nmd:NMBG2136_1190.
- 3-Deoxy-D-manno-octulosonate8-phosphate + H2O -> Phosphate + KDO in the cytosol. 3-Deoxy-Manno-Octulosonate-8-Phosphatase (EC 3.1.3.45), encoded by nmp:NMBB_0394.
- CTP + KDO -> CMP-KDO + PPi + H+ in the cytosol. CTP:3-deoxy-D-manno-octulosonate cytidylyltransferase (EC 2.7.7.38), encoded by nmd:NMBG2136_0622 or lyj:FKV23_08795.
- KDO-lipid IV(A) + CMP-KDO <-> kdo2-lipid iva + CMP + H+ in the cytosol. Cmp-3-Deoxy-D-Manno-Oct-2-Ulosonate:(Kdo)-Lipid Iva 3-Deoxy-D-Manno-Oct-2-Ulosonate Transferase (EC 2.4.99.13), encoded by nmc:NMC2152 or hor:Hore_18890.
- kdo2-lipid iva + Dodecanoyl-ACP <-> Lauroyl-KDO2-lipid IV(A) + ACP in the cytosol. LAUROYLACYLTRAN-RXN (EC 2.3.1.-, 2.3.1.241), encoded by nmp:NMBB_1570 or nmz:NMBNZ0533_0526.
- kdo2-lipid a + ACP <-> Lauroyl-KDO2-lipid IV(A) + Myristoyl-ACP in the cytosol. Endotoxin Synthesis (myristoyl transferase) (EC 2.3.1.-), encoded by btrh:F543_17070.
- UDP-2,3-bis(3-hydroxytetradecanoyl)glucosamine + ACP <-> UDP-3-O-(beta-hydroxymyristoyl)-D-glucosamine + HMA in the cytosol. (3R)-3-Hydroxymyristoyl-[Acyl-Carrier Protein]:Udp-3-O-[(3R)-3-Hydroxymyristoyl]-Alpha-D-Glucosamine N-Acetyltransferase (EC 2.3.1.191), encoded by nms:NMBM01240355_0183.
- UDP-3-O-(beta-hydroxymyristoyl)-N-acetylglucosamine + H2O <-> Acetate + UDP-3-O-(beta-hydroxymyristoyl)-D-glucosamine in the cytosol. LpxC deacetylase (EC 3.5.1.108), encoded by bhd:BHYOB78_09730 or nmd:NMBG2136_0025.
- UDP-N-acetylglucosamine + H+ + HMA <-> UDP-3-O-(beta-hydroxymyristoyl)-N-acetylglucosamine + ACP in the cytosol. (R)-3-Hydroxytetradecanoly-[Acyl-Carrier-Protein]:Udp-N-Acetyl-Glucosamine 3-O-(3-Hydroxytetradecanoyl)Transferase (EC 2.3.1.129), encoded by nmw:NMAA_1801.
- CMP-KDO + Lipid IV(A) <-> KDO-lipid IV(A) + CMP + H+ in the cytosol. Cmp-3-Deoxy-D-Manno-Oct-2-Ulosonate:Lipid Iva 3-Deoxy-D-Manno-Oct-2-Ulosonate Transferase (EC 2.4.99.12), encoded by nmc:NMC2152 or hor:Hore_18890.
- H2O + UDP-2,3-bis(3-hydroxytetradecanoyl)glucosamine -> Lipid X + 2 H+ + UMP in the cytosol. Udp-2,3-Diacylglucosamine Pyrophosphatase (EC 3.6.1.54), encoded by nmq:NMBM04240196_1621.
- UDP-2,3-bis(3-hydroxytetradecanoyl)glucosamine + Lipid X <-> Lipid A disaccharide + UDP in the cytosol. Udp-2,3-Bis(3-Hydroxytetradecanoyl)Glucosamine:2,3-Bis-(3-Hydroxytetradecanoyl)-Alpha-D-Glucosaminyl-1-Phosphate 2,3-Bis(3-Hydroxytetradecanoyl)-Glucosaminyltransferase (EC 2.4.1.182), encoded by nmp:NMBB_0213.
- Lipid A disaccharide + ATP <-> Lipid IV(A) + ADP + H+ in the cytosol. Lipid-A 4'-Kinase (EC 2.7.1.130), encoded by nmc:NMC0621 or vei:Veis_4893.